The Consensus Genome-Scale Metabolic Model of Yeast (hongzhonglu/digital_cell_course), a genome-scale metabolic model of Saccharomyces cerevisiae S288C: subsystems with one or two reactions

Sphingolipid metabolism
1. 3-dehydrosphinganine reductase, EC 1.1.1.102
   3-ketosphinganine + H+ + NADPH -> NADP(+) + sphinganine  (endoplasmic reticulum)
   Genes: TSC10 [YBR265W]
   Evidence: PMID 18296751, 9804843
   Note: model.S(602,36) curated (PR #222)

Fatty acid degradation
1. acetyl-CoA C-acetyltransferase, EC 2.3.1.9
   2 acetyl-CoA <-> acetoacetyl-CoA + CoA  (cytoplasm)
   Genes: ERG10 [YPL028W]
2. acetyl-CoA C-acetyltransferase, EC 2.3.1.9
   2 acetyl-CoA <-> acetoacetyl-CoA + CoA  (mitochondrion)
   Genes: ERG10 [YPL028W]

Glycosylphosphatidylinositol (gpi)-anchor biosynthesis
1. GPI-anchor assembly, step 6, EC 2.-.-.-
   6-O-[alpha-D-mannosyl-(1->4)-alpha-D-glucosaminyl]-O-acyl-1-phosphatidyl-1D-myo-inositol + phosphatidylethanolamine backbone <-> 6-O-{2-O-[(2-aminoethyl)phosphoryl]-alpha-D-mannosyl-(1->4)-alpha-D-glucosaminyl}-O-acyl-1-phosphatidyl-1D-myo-inositol  (endoplasmic reticulum)
   Genes: MCD4 [YKL165C]
   Evidence: PMID 11102867
2. GPI mannosyltransferase 4 (EC 2.4.1.-) (GPI mannosyltransferase IV) (GPI-MT-IV)
   dolichyl D-mannosyl phosphate + G00149 <-> dolichyl phosphate + H+ + G00140  (endoplasmic reticulum)
   Genes: SMP3 [YOR149C]
   Note: added after new annotation (PR #142)

C5-branched dibasic acid metabolism
1. spontaneous cis-aconitate(3-) to trans-aconitate
   cis-aconitate <-> trans-aconitate  (mitochondrion)
   Evidence: PMID 11329290
2. spontaneous cis-aconitate(3-) to trans-aconitate
   cis-aconitate <-> trans-aconitate  (cytoplasm)
   Evidence: PMID 11329290

Propanoate metabolism
1. methylglyoxal synthase
   dihydroxyacetone phosphate -> methylglyoxal + phosphate  (cytoplasm)

Superoxide metabolism
1. superoxide:superoxide oxidoreductase, EC 1.15.1.1
   2 H+ + 2 superoxide -> hydrogen peroxide + oxygen  (mitochondrion)
   Genes: SOD2 [YHR008C]
   Note: added after new annotation (PR #142) | rxnDirection curated (PR #227)
2. superoxide:superoxide oxidoreductase, EC 1.15.1.1
   2 H+ + 2 superoxide -> hydrogen peroxide + oxygen  (cytoplasm)
   Genes: SOD1 [YJR104C]
   Note: added after new annotation (PR #142) | rxnDirection curated (PR #227)

Transport [m, v]
1. Zinc transporter YKE4
   Zn(2+) [mitochondrion] <-> Zn(2+) [vacuole]
   Genes: ZRC1 [YMR243C] or COT1 [YOR316C]
   Note: added after new annotation (PR #142)

Other
1. Benzil reductase ((S)-benzoin forming) IRC24 (EC 1.1.1.320) (Increased recombination centers protein 24)
   NADP(+) + (S)-benzoin <-> H+ + NADPH + benzil  (cytoplasm)
   Genes: IRC24 [YIR036C]
   Note: added after new annotation (PR #142)

Cellular response to anaerobic conditions
1. succinate:NAD+ oxidoreductase, EC 1.3.1.6
   fumarate + H+ + NADH -> NAD + succinate  (mitochondrion)
   Genes: OSM1 [YJR051W]
   Note: added after new annotation (PR #142) | rxnDirection curated (PR #227)

Lipoic acid metabolism
1. protein N6-(octanoyl)lysine:sulfur sulfurtransferase, EC 2.8.1.8
   2 S-adenosyl-L-methionine + Protein N6-(octanoyl)lysine + 2 Sulfur donor <-> 2 L-methionine + Protein N6-(lipoyl)lysine + 2 5'-Deoxyadenosine  (mitochondrion)
   Genes: LIP5 [YOR196C]
   Note: added after new annotation (PR #142)
2. octanoyl-[acp]:sulfur sulfurtransferase, EC 2.8.1.8
   octanoyl-ACP + 2 S-adenosyl-L-methionine + 2 Sulfur donor <-> 2 L-methionine + Lipoyl-[acp] + 2 5'-Deoxyadenosine  (mitochondrion)
   Genes: LIP5 [YOR196C]
   Note: added after new annotation (PR #142)

Taurine and hypotaurine metabolism
1. alkaline phosphatase, EC 3.1.3.-
   H2O + cysteamine S-phosphate -> phosphate + cysteamine  (cytoplasm)
   Note: added after the Biolog update (PR #149); rhea:37251;cysteamine S-phosphate_P Source
2. Cysteamine:oxygen oxidoreductase, EC 1.13.11.19
   oxygen + cysteamine -> H+ + hypotaurine  (cytoplasm)
   Note: added after the Biolog update (PR #149); rhea:14409;cysteamine S-phosphate_P Source